Styrene degradation - Mycolicibacterium smegmatis INHR2
KEGG pathway msh00643
Organism: Mycolicibacterium smegmatis INHR2 (Prokaryotes > Bacteria > Actinomycetota > Mycolicibacterium)
Genes are placed on KEGG's reference pathway by orthology. The organism may not use every step.
Class: Metabolism > Xenobiotics biodegradation and metabolism

Reactions:
* Homogentisate => 4-Maleylacetoacetate. Homogentisate + Oxygen <=> 4-Maleylacetoacetate (R02519, EC 1.13.11.5). Catalysed by homogentisate 1,2-dioxygenase: LI98_10345.
* Lactoyl-CoA => (S)-Lactate. Lactoyl-CoA + Acetate <=> (S)-Lactate + Acetyl-CoA (R05508, EC 2.8.3.1). Catalysed by propionate CoA-transferase: LI98_20675.
* Acrylonitrile => Acrylamide. Acrylamide <=> Acrylonitrile + H2O (R05379, EC 4.2.1.84). Catalysed by nitrile hydratase subunit alpha: LI98_01890; nitrile hydratase subunit beta: LI98_01885.
* Acrylamide => Acrylic acid. Acrylic acid + Ammonia <=> Acrylamide + H2O (R05551, EC 3.5.1.4). Catalysed by amidase: LI98_17450, LI98_22235, LI98_02400, LI98_12555, LI98_32990, LI98_19730.
* Phenylacetonitrile => 2-Phenylacetamide. Phenylacetonitrile + H2O <=> 2-Phenylacetamide (R07854, EC 4.2.1.84). Catalysed by nitrile hydratase subunit alpha: LI98_01890; nitrile hydratase subunit beta: LI98_01885.
* 2-Phenylacetamide => Phenylacetic acid. 2-Phenylacetamide + H2O <=> Phenylacetic acid + Ammonia (R02540, EC 3.5.1.4). Catalysed by amidase: LI98_17450, LI98_22235, LI98_02400, LI98_12555, LI98_32990, LI98_19730.
* Phenylacetonitrile => Phenylacetic acid. Phenylacetonitrile + 2 H2O <=> Phenylacetic acid + Ammonia (R07855, EC 3.5.5.1). Catalysed by nitrilase: LI98_05570, LI98_26565, LI98_20530.
